# 2-Acyl-sn-glycero-3-phosphoethanolamine (N-C18:0) metabolism (SMP0693964)

Organism: Brevundimonas diminuta
Category: Metabolite Pathway / Metabolic
Propagated by homology from SMP0653520

## Description
The metabolism of 1-Acyl-sn-glycero-3-phosphoethanolamine compounds represents a tightly coordinated sequence of biosynthetic and degradative processes that connect lipid metabolism with central carbon pathways such as glycolysis. The pathway typically begins with the formation of glycerol 3-phosphate, generated through the NADPH-dependent reduction of dihydroxyacetone phosphate (DHAP) by glycerol-3-phosphate dehydrogenase, linking the lipid pathway to glycolytic intermediates. This glycerol 3-phosphate then serves as a foundational scaffold for phospholipid biosynthesis. In the first acylation step, glycerol-3-phosphate acyltransferase transfers an acyl group from a corresponding acyl-CoA (such as lauroyl-, myristoyl-, or palmitoyl-CoA) to the sn-1 position, producing a lysophosphatidic acid (LysoPA) species. A second acyl chain, typically unsaturated, is added at the sn-2 position by 1-acylglycerol-3-phosphate O-acyltransferase, forming a fully acylated phosphatidic acid (PA). This PA is then activated by CDP-diglyceride synthetase using cytidine triphosphate (CTP) to yield CDP-diacylglycerol (CDP-DG), a key intermediate in the biosynthesis of phospholipids. Through the action of phosphatidylserine synthase, L-serine is incorporated to form phosphatidylserine (PS), which is subsequently decarboxylated by phosphatidylserine decarboxylase to produce phosphatidylethanolamine (PE). This PE can then undergo N-acylation of its ethanolamine headgroup, catalyzed by phospholipase A1, which transfers an additional acyl group (often saturated) from an acyl-CoA to form 1-Acyl-sn-glycero-3-phosphoethanolamine (N-acyl-PE). At this point, the N-acyl-PE molecule may function as a membrane-associated signaling or structural lipid. However, it can also be routed back into central metabolism. Glycerophosphoryl diester phosphodiesterase hydrolyzes the compound to yield 1-acyl-sn-glycerol 3-phosphate, ethanolamine, and a proton. The liberated ethanolamine is further catabolized by ethanolamine ammonia-lyase, which converts it into acetaldehyde and ammonia. Acetaldehyde is then oxidized by acetaldehyde dehydrogenase in the presence of NAD⁺ and Coenzyme A to form acetyl-CoA, a core metabolic intermediate that feeds directly into the TCA cycle or glycolysis via the acetyl-CoA.